TCA cycle VII (acetate-producers) in an organism or community that the file does not name
Subsystem of L_lactis_NZ9000 (DriesClose/Validation-PaRMMoSaHN), a genome-scale metabolic model of an organism or community that the file does not name. It holds 22 reactions and 4 genes.

1. acetyl-CoA:oxaloacetate C-acetyltransferase (thioester-hydrolysing), EC 2.3.3.3, 2.3.3.16, 2.3.3.1, 4.1.3.7
   H2O + Acetyl-CoA + Oxaloacetate -> H+ + CoA + Citrate  (cytosol)
   Genes: KDHFCO_03375

2. citrate hydroxymutase, EC 4.2.1.3, 4.2.1.4
   Citrate <-> Isocitrate  (cytosol)
   Genes: KDHFCO_03380

3. Isocitrate:NADP+ oxidoreductase (decarboxylating), EC 1.1.1.42
   NADP + Isocitrate -> CO2 + 2-Oxoglutarate + NADPH  (cytosol)
   Genes: KDHFCO_03385

4. Isocitrate:NADP+ oxidoreductase (decarboxylating), EC 1.1.1.42
   NADP + Isocitrate <-> H+ + NADPH + Oxalosuccinate  (cytosol)
   Genes: KDHFCO_03385

5. oxalosuccinate carboxy-lyase (2-oxoglutarate-forming), EC 1.1.1.42
   H+ + Oxalosuccinate -> CO2 + 2-Oxoglutarate  (cytosol)
   Genes: KDHFCO_03385

6. Isocitrate:NADP+ oxidoreductase, EC 1.1.1.42
   NADP + D-threo-Isocitric acid <-> H+ + NADPH + Oxalosuccinate  (cytosol)
   Genes: KDHFCO_03385

7. Isocitrate:NADP+ oxidoreductase, EC 1.1.1.42
   NADP + D-erythro-Isocitric acid <-> H+ + NADPH + Oxalosuccinate  (cytosol)
   Genes: KDHFCO_03385

8. isocitrate hydro-lyase (cis-aconitate-forming), EC 4.2.1.3, 4.2.1.4
   Isocitrate <-> H2O + cis-Aconitate  (cytosol)
   Genes: KDHFCO_03380

9. citrate hydro-lyase (cis-aconitate-forming), EC 4.2.1.3, 4.2.1.4
   Citrate <-> H2O + cis-Aconitate  (cytosol)
   Genes: KDHFCO_03380

10. isocitrate hydro-lyase (cis-aconitate-forming), EC 4.2.1.3, 4.2.1.4
   D-threo-Isocitric acid <-> H2O + cis-Aconitate  (cytosol)
   Genes: KDHFCO_03380

11. isocitrate hydro-lyase (cis-aconitate-forming), EC 4.2.1.3, 4.2.1.4
   D-erythro-Isocitric acid <-> H2O + cis-Aconitate  (cytosol)
   Genes: KDHFCO_03380

12. citrate hydroxymutase, EC 4.2.1.3, 4.2.1.4
   Citrate <-> D-threo-Isocitric acid  (cytosol)
   Genes: KDHFCO_03380

13. Isocitrate:NADP+ oxidoreductase (decarboxylating), EC 1.1.1.42
   NADP + D-threo-Isocitric acid -> CO2 + 2-Oxoglutarate + NADPH  (cytosol)
   Genes: KDHFCO_03385

14. citrate hydroxymutase, EC 4.2.1.3, 4.2.1.4
   Citrate <-> D-erythro-Isocitric acid  (cytosol)
   Genes: KDHFCO_03380

15. Isocitrate:NADP+ oxidoreductase (decarboxylating), EC 1.1.1.42
   NADP + D-erythro-Isocitric acid -> CO2 + 2-Oxoglutarate + NADPH  (cytosol)
   Genes: KDHFCO_03385

16. (S)-malate hydro-lyase (fumarate-forming), EC 4.2.1.2
   L-Malate <-> H2O + Fumarate  (cytosol)

17. fumarate reductase, EC 1.3.5.1
   Fumarate + Menaquinol 8 -> Succinate + Menaquinone 8  (cytosol)
   Genes: KDHFCO_02040

18. fumarate reductase complex (i.e. FRD, involved in anaerobic respiration, repressed in aerobic respiration), EC 1.3.5.1
   Succinate + Ubiquinone-8 -> Fumarate + Ubiquinol-8  (cytosol)

19. fumarate reductase, EC 1.3.5.1
   Fumarate + 2-Demethylmenaquinol 8 -> Succinate + 2-Demethylmenaquinone 8  (cytosol)
   Genes: KDHFCO_02040

20. Succinic dehydrogenase, EC 1.3.5.1
   Succinate + Ubiquinone-6 -> Fumarate + Ubiquinol-6  (cytosol)

21. succinate dehydrogenase (menaquinol 7:0 proton), EC 1.3.5.1
   Fumarate [cytosol] + mql7 [extracellular space] <-> Succinate [cytosol] + Menaquinone 7 [extracellular space]
   Genes: KDHFCO_02040

22. succinate dehydrogenase (methylmenaquinol 7: 0proton), EC 1.3.5.1
   Fumarate [cytosol] + methymenaquinol 7 [extracellular space] -> Succinate [cytosol] + methylmenaquinone 7 [extracellular space]
   Genes: KDHFCO_02040